Reactions with no subsystem in Arabidopsis thaliana (part 4 of 10)
Subsystem of Model_Day (LucianaMartins26/DielModels), a genome-scale metabolic model of Arabidopsis thaliana. It holds 1461 reactions and 1378 genes.

- ATP_c Day + CoA_c Day -> 6-Carboxyhexanoyl-CoA Day + AMP_c Day + Pyrophosphate_c Day in the cytosol Day. 6-carboxyhexanoate--CoA ligase, no gene assigned.
- 7-Methyl-3-oxo-6-octenoyl-CoA Day + CoA_c Day -> 5-Methylhex-4-enoyl-CoA Day + Acetyl-CoA Day in the cytosol Day. acetyl-CoA C-acyltransferase, putative / 3-ketoacyl-CoA thiolase, putative, encoded by PKT4 [AT1G04710] or PKT3 [AT2G33150] or KAT5 [AT5G48880].
- 5-Methyl-3-oxo-4-hexenoyl-CoA Day + CoA_c Day -> 3-Methylcrotonyl-CoA Day + Acetyl-CoA Day in the cytosol Day. acetyl-CoA C-acyltransferase, putative / 3-ketoacyl-CoA thiolase, putative, encoded by PKT4 [AT1G04710] or PKT3 [AT2G33150] or KAT5 [AT5G48880].
- 8-[(1R,2R)-3-Oxo-2-{(Z)-pent-2-enyl}cyclopentyl]octanoate Day + ATP_c Day + CoA_c Day -> AMP_c Day + OPC8-CoA Day + Pyrophosphate_c Day in the cytosol Day. OPCL1 (OPC-8:0 COA LIGASE1); 4-coumarate-CoA ligase, encoded by OPCL1 [AT1G20510].
- FAD Day + OPC8-CoA Day -> FADH2 Day + trans-2-Enoyl-OPC8-CoA Day in the cytosol Day. ACX3 (ACYL-COA OXIDASE 3); acyl-CoA oxidase, encoded by ACX3 [AT1G06290] or ACX6 [AT1G06310] or ACX5 [AT2G35690] or ACX4 [AT3G51840] or ACX1 [AT4G16760] or ACX2 [AT5G65110].
- H2O_c Day + trans-2-Enoyl-OPC8-CoA Day -> 3-Hydroxy-OPC8-CoA Day in the cytosol Day. MFP2 (MULTIFUNCTIONAL PROTEIN); enoyl-CoA hydratase, encoded by MFP2 [AT3G06860] or AIM1 [AT4G29010].
- 3-Hydroxy-OPC8-CoA Day + NAD+ Day -> 3-Oxo-OPC8-CoA Day + H+_c Day + NADH Day in the cytosol Day. MFP2 (MULTIFUNCTIONAL PROTEIN); enoyl-CoA hydratase, encoded by MFP2 [AT3G06860] or AIM1 [AT4G29010].
- 3-Oxo-OPC8-CoA Day + CoA_c Day -> Acetyl-CoA Day + OPC6-CoA Day in the cytosol Day. acetyl-CoA C-acyltransferase, putative / 3-ketoacyl-CoA thiolase, putative, encoded by PKT4 [AT1G04710] or PKT3 [AT2G33150] or KAT5 [AT5G48880].
- FAD Day + OPC6-CoA Day -> FADH2 Day + trans-2-Enoyl-OPC6-CoA Day in the cytosol Day. ACX3 (ACYL-COA OXIDASE 3); acyl-CoA oxidase, encoded by ACX3 [AT1G06290] or ACX6 [AT1G06310] or ACX5 [AT2G35690] or ACX4 [AT3G51840] or ACX1 [AT4G16760] or ACX2 [AT5G65110].
- H2O_c Day + trans-2-Enoyl-OPC6-CoA Day -> 3-Hydroxy-OPC6-CoA Day in the cytosol Day. MFP2 (MULTIFUNCTIONAL PROTEIN); enoyl-CoA hydratase, encoded by MFP2 [AT3G06860] or AIM1 [AT4G29010].
- 3-Hydroxy-OPC6-CoA Day + NAD+ Day -> 3-Oxo-OPC6-CoA Day + H+_c Day + NADH Day in the cytosol Day. MFP2 (MULTIFUNCTIONAL PROTEIN); enoyl-CoA hydratase, encoded by MFP2 [AT3G06860] or AIM1 [AT4G29010].
- 3-Oxo-OPC6-CoA Day + CoA_c Day -> Acetyl-CoA Day + OPC4-CoA Day in the cytosol Day. acetyl-CoA C-acyltransferase, putative / 3-ketoacyl-CoA thiolase, putative, encoded by PKT4 [AT1G04710] or PKT3 [AT2G33150] or KAT5 [AT5G48880].
- FAD Day + OPC4-CoA Day -> FADH2 Day + trans-2-Enoyl-OPC4-CoA Day in the cytosol Day. ACX3 (ACYL-COA OXIDASE 3); acyl-CoA oxidase, encoded by ACX3 [AT1G06290] or ACX6 [AT1G06310] or ACX5 [AT2G35690] or ACX4 [AT3G51840] or ACX1 [AT4G16760] or ACX2 [AT5G65110].
- H2O_c Day + trans-2-Enoyl-OPC4-CoA Day -> 3-Hydroxy-OPC4-CoA Day in the cytosol Day. MFP2 (MULTIFUNCTIONAL PROTEIN); enoyl-CoA hydratase, encoded by MFP2 [AT3G06860] or AIM1 [AT4G29010].
- 3-Hydroxy-OPC4-CoA Day + NAD+ Day -> 3-Oxo-OPC4-CoA Day + H+_c Day + NADH Day in the cytosol Day. MFP2 (MULTIFUNCTIONAL PROTEIN); enoyl-CoA hydratase, encoded by MFP2 [AT3G06860] or AIM1 [AT4G29010].
- 3-Oxo-OPC4-CoA Day + CoA_c Day -> Acetyl-CoA Day + (+)-7-Isojasmonic acid CoA Day in the cytosol Day. acetyl-CoA C-acyltransferase, putative / 3-ketoacyl-CoA thiolase, putative, encoded by PKT4 [AT1G04710] or PKT3 [AT2G33150] or KAT5 [AT5G48880].
- 19-Oxoandrost-4-ene-3,17-dione Day + H+_c Day + NADPH Day + Oxygen_c Day -> Estrone Day + Formate Day + H2O_c Day + NADP+ Day in the cytosol Day. omega-3 fatty acid desaturase, chloroplast (FAD7) (FADD), no gene assigned.
- H2O_c Day + Sucrose_c Day -> alpha-D-Glucose_c Day + beta-D-Fructose_c Day in the cytosol Day. beta-fructosidase (BFRUCT4) / beta-fructofuranosidase / invertase, vacuolar, no gene assigned.
- Glucose Day <-> alpha-D-Glucose_c Day in the cytosol Day. RN03_c_Day, no gene assigned.
- alpha-D-Glucose_c Day <-> D-Fructose Day in the cytosol Day. xylose isomerase family protein, encoded by AT5G57655.
- ATP_c Day + beta-D-Fructose_c Day -> ADP_c Day + beta-D-Fructose 6-phosphate Day in the cytosol Day. pfkB-type carbohydrate kinase family protein, encoded by AT1G06030 or HXK3 [AT1G47840] or AT1G66430 or HXK2 [AT2G19860] or AT2G31390 or AT3G59480 or AT4G10260 or HXK1 [AT4G29130] or HKL3 [AT4G37840] or AT5G51830.
- (2R)-2-Hydroxy-3-(phosphonooxy)-propanal_c Day + beta-D-Fructose 6-phosphate Day <-> D-Erythrose 4-phosphate Day + D-Xylulose 5-phosphate Day in the cytosol Day. transketolase, putative, encoded by AT2G45290 or AT3G60750.
- D-Erythrose 4-phosphate Day + Glycerone phosphate_c Day -> Sedoheptulose 1,7-bisphosphate Day in the cytosol Day. fructose-bisphosphate aldolase, putative, encoded by PDE345 [AT2G01140] or FBA1 [AT2G21330] or FBA6 [AT2G36460] or FBA8 [AT3G52930] or FBA7 [AT4G26520] or FBA5 [AT4G26530] or FBA2 [AT4G38970] or FBA4 [AT5G03690].
- H2O_c Day + Sedoheptulose 1,7-bisphosphate Day -> Orthophosphate_c Day + Sedoheptulose 7-phosphate Day in the cytosol Day. sedoheptulose-1,7-bisphosphatase, chloroplast / sedoheptulose-bisphosphatase, encoded by FBP [AT1G43670] or HCEF1 [AT3G54050].
- Orthophosphate_c Day + Uridine Day <-> Uracil Day + alpha-D-Ribose 1-phosphate Day in the cytosol Day. R01876_c_Day, no gene assigned.
- Cytidine Day + Orthophosphate_c Day <-> Cytosine Day + alpha-D-Ribose 1-phosphate Day in the cytosol Day. R02296_c_Day, no gene assigned.
- Cytosine Day + H2O_c Day -> NH3_c Day + Uracil Day in the cytosol Day. R00974_c_Day, no gene assigned.
- ATP_c Day + NH3_c Day + Undecaprenyl-diphospho-N-acetylmuramoyl-(N-acetylglucosamine)-L-alanyl-D-glutamyl-L-lysyl-D-alanyl-D-alanine Day -> ADP_c Day + Orthophosphate_c Day + Undecaprenyl-diphospho-N-acetylmuramoyl-(N-acetylglucosamine)-L-alanyl-D-glutaminyl-L-lysyl-D-alanyl-D-alanine Day in the cytosol Day. glutamine synthetase, putative, encoded by GLN1;5 [AT1G48470] or GLN1.3 [AT3G17820] or GS2 [AT5G35630] or GSR 1 [AT5G37600].
- ATP_c Day + NH3_c Day + Undecaprenyl-diphospho-N-acetylmuramoyl-(N-acetylglucosamine)-L-alanyl-gamma-D-glutamyl-L-lysyl-D-alanyl-D-alanine Day -> ADP_c Day + Orthophosphate_c Day + Undecaprenyl-diphospho-N-acetylmuramoyl-(N-acetylglucosamine)-L-alanyl-D-isoglutaminyl-L-lysyl-D-alanyl-D-alanine Day in the cytosol Day. glutamine synthetase, putative, encoded by GLN1;5 [AT1G48470] or GLN1.3 [AT3G17820] or GS2 [AT5G35630] or GSR 1 [AT5G37600].
- ATP_c Day + NH3_c Day + Undecaprenyl-diphospho-N-acetylmuramoyl-(N-acetylglucosamine)-L-alanyl-D-glutamyl-meso-2,6-diaminopimeloyl-D-alanyl-D-alanine Day -> ADP_c Day + Orthophosphate_c Day + Undecaprenyl-diphospho-N-acetylmuramoyl-(N-acetylglucosamine)-L-alanyl-D-glutaminyl-meso-2,6-diaminopimeloyl-D-alanyl-D-alanine Day in the cytosol Day. glutamine synthetase, putative, encoded by GLN1;5 [AT1G48470] or GLN1.3 [AT3G17820] or GS2 [AT5G35630] or GSR 1 [AT5G37600].
- alpha-D-Glucose 6-phosphate_c Day <-> beta-D-Fructose 6-phosphate Day in the cytosol Day. glucose-6-phosphate isomerase, putative, encoded by PGI1 [AT4G24620] or AT5G42740.
- beta-D-Glucose 6-phosphate Day <-> beta-D-Fructose 6-phosphate Day in the cytosol Day. glucose-6-phosphate isomerase, putative, encoded by PGI1 [AT4G24620] or AT5G42740.
- ATP_c Day + beta-D-Fructose 6-phosphate Day -> ADP_c Day + beta-D-Fructose 1,6-bisphosphate Day in the cytosol Day. ATP:D-fructose-6-phosphate 1-phosphotransferase, encoded by PFK5 [AT2G22480] or PFK3 [AT4G26270] or PFK1 [AT4G29220] or PFK6 [AT4G32840] or PFK7 [AT5G56630] or PFK4 [AT5G61580].
- beta-D-Fructose 1,6-bisphosphate Day <-> Glycerone phosphate_c Day + (2R)-2-Hydroxy-3-(phosphonooxy)-propanal_c Day in the cytosol Day. fructose-bisphosphate aldolase, putative, encoded by PDE345 [AT2G01140] or FBA1 [AT2G21330] or FBA6 [AT2G36460] or FBA8 [AT3G52930] or FBA7 [AT4G26520] or FBA5 [AT4G26530] or FBA2 [AT4G38970] or FBA4 [AT5G03690].
- (2R)-2-Hydroxy-3-(phosphonooxy)-propanal_c Day <-> Glycerone phosphate_c Day in the cytosol Day. triosephosphate isomerase, chloroplast, putative, encoded by TIM [AT2G21170] or TPI [AT3G55440].
- D-Fructose 1-phosphate Day <-> D-Glyceraldehyde Day + Glycerone phosphate_c Day in the cytosol Day. fructose-bisphosphate aldolase, putative, encoded by PDE345 [AT2G01140] or FBA1 [AT2G21330] or FBA6 [AT2G36460] or FBA8 [AT3G52930] or FBA7 [AT4G26520] or FBA5 [AT4G26530] or FBA2 [AT4G38970] or FBA4 [AT5G03690].
- Glycerone phosphate_c Day + Iminoaspartate Day -> 2 H2O_c Day + Orthophosphate_c Day + Pyridine-2,3-dicarboxylate Day in the cytosol Day. QS (QUINOLINATE SYNTHASE), quinolinate synthetase A, encoded by QS [AT5G50210].
- H2O_c Day + UMP Day -> Orthophosphate_c Day + Uridine Day in the cytosol Day. acid phosphatase survival protein SurE, putative, encoded by AT1G72880 or AT4G14930.
- ATP_c Day + Uridine Day -> ADP_c Day + UMP Day in the cytosol Day. R00964_c_Day, no gene assigned.
- UTP_c Day + Uridine Day -> UDP Day + UMP Day in the cytosol Day. R00967_c_Day, no gene assigned.
- GTP_c Day + Uridine Day -> GDP Day + UMP Day in the cytosol Day. R00968_c_Day, no gene assigned.
- ITP Day + Uridine Day -> IDP Day + UMP Day in the cytosol Day. R00970_c_Day, no gene assigned.
- H2O_c Day + IDP Day -> IMP Day + Orthophosphate_c Day in the cytosol Day. apyrase, encoded by APY1 [AT3G04080] or APY2 [AT5G18280].
- Uridine Day + dATP_c Day -> UMP Day + dADP Day in the cytosol Day. R01549_c_Day, no gene assigned.
- Uridine Day + dGTP_c Day -> UMP Day + dGDP Day in the cytosol Day. R01880_c_Day, no gene assigned.
- Uridine Day + dTTP_c Day -> UMP Day + dTDP Day in the cytosol Day. R02097_c_Day, no gene assigned.
- H2O_c Day + dTDP Day -> Orthophosphate_c Day + dTMP Day in the cytosol Day. R02092_c_Day, no gene assigned.
- H2O_c Day + dTMP Day -> Orthophosphate_c Day + Thymidine Day in the cytosol Day. acid phosphatase survival protein SurE, putative, no gene assigned.
- ATP_c Day + Thymidine Day -> ADP_c Day + dTMP Day in the cytosol Day. thymidine kinase, putative, encoded by TK1a [AT3G07800] or TK1b [AT5G23070].
- 5,10-Methylenetetrahydrofolate Day + dUMP Day <-> Dihydrofolate Day + dTMP Day in the cytosol Day. bifunctional dihydrofolate reductase-thymidylate synthase 1 / DHFR-TS (THY-1), encoded by THY-1 [AT2G16370].
- Uridine Day + dCTP_c Day -> UMP Day + dCDP Day in the cytosol Day. R02327_c_Day, no gene assigned.
- Uridine Day + dUTP Day -> UMP Day + dUDP Day in the cytosol Day. R02332_c_Day, no gene assigned.
- H2O_c Day + Uridine Day -> D-Ribose Day + Uracil Day in the cytosol Day. R01080_c_Day, no gene assigned.
- Dolichyl diphosphate Day + H2O_c Day -> Dolichyl phosphate Day + Orthophosphate_c Day in the cytosol Day. phosphatidic acid phosphatase (PAP2)-related, encoded by LPPgamma [AT5G03080].
- Dolichyl phosphate Day + GDP-mannose Day -> Dolichyl phosphate D-mannose Day + GDP Day in the cytosol Day. dolichyl-phosphate beta-D-mannosyltransferase, putative / dolichol-phosphate mannosyltransferase, putative / mannose-P-dolichol synthase, putative, encoded by DPMS1 [AT1G20575].
- Dolichyl phosphate D-mannose Day + G00145 Day -> Dolichyl phosphate Day + G00146 Day in the cytosol Day. mannosyltransferase family, encoded by CALS1 [AT1G05570] or AT1G11880 or AT1G14070 or FUT6 [AT1G14080] or EBS3 [AT1G16900] or EBS1 [AT1G71220] or FUT13 [AT1G71990] or AT1G78800 or FUT2 [AT2G03210] or CALS5 [AT2G13680] or FUT10 [AT2G15350] or FUT5 [AT2G15370] or LEW3 [AT2G40190] or AT2G44660 or GAUT9 [AT3G02350] or QUA1 [AT3G25140] or SQD2 [AT5G01220] or ALG10 [AT5G02410] or AT5G14850 or PNT1 [AT5G22130] or AT5G38460.
- Dolichyl phosphate Day + UDP-N-acetyl-D-glucosamine Day -> N-Acetyl-D-glucosaminyldiphosphodolichol Day + UMP Day in the cytosol Day. UDP-GlcNAc:dolichol phosphate N-acetylglucosamine-1-phosphate transferase, encoded by GPT [AT2G41490] or AT3G57220.
- N-Acetyl-D-glucosaminyldiphosphodolichol Day + UDP-N-acetyl-D-glucosamine Day -> N,N'-Chitobiosyldiphosphodolichol Day + UDP Day in the cytosol Day. glycosyltransferase family protein 28, encoded by AT4G16710 or AT4G18230.
- GDP-D-mannose Day + N,N'-Chitobiosyldiphosphodolichol Day -> G00003 Day + GDP Day in the cytosol Day. glycosyl transferase family 1 protein, encoded by AT1G16570.
- G00003 Day + GDP-D-mannose Day -> G00004 Day + GDP Day in the cytosol Day. glycosyl transferase family 1 protein, encoded by AT1G78800.
- Dolichyl phosphate D-mannose Day + G00148 Day -> Dolichyl phosphate Day + G00149 Day in the cytosol Day. mannosyltransferase, putative, encoded by CALS1 [AT1G05570] or AT1G11880 or AT1G14070 or FUT6 [AT1G14080] or EBS3 [AT1G16900] or EBS1 [AT1G71220] or FUT13 [AT1G71990] or AT1G78800 or FUT2 [AT2G03210] or CALS5 [AT2G13680] or FUT10 [AT2G15350] or FUT5 [AT2G15370] or LEW3 [AT2G40190] or AT2G44660 or GAUT9 [AT3G02350] or QUA1 [AT3G25140] or SQD2 [AT5G01220] or ALG10 [AT5G02410] or AT5G14850 or PNT1 [AT5G22130] or AT5G38460.
- Dolichyl phosphate D-mannose Day + G00006 Day -> Dolichyl phosphate Day + G10595 Day in the cytosol Day. alpha-1,3-mannosyltransferase, encoded by CALS1 [AT1G05570] or AT1G11880 or AT1G14070 or FUT6 [AT1G14080] or EBS3 [AT1G16900] or EBS1 [AT1G71220] or FUT13 [AT1G71990] or AT1G78800 or FUT2 [AT2G03210] or CALS5 [AT2G13680] or FUT10 [AT2G15350] or FUT5 [AT2G15370] or LEW3 [AT2G40190] or AT2G44660 or GAUT9 [AT3G02350] or QUA1 [AT3G25140] or SQD2 [AT5G01220] or ALG10 [AT5G02410] or AT5G14850 or PNT1 [AT5G22130] or AT5G38460.
- Dolichyl phosphate D-mannose Day + G10595 Day -> Dolichyl phosphate Day + G10596 Day in the cytosol Day. curculin-like (mannose-binding) lectin family protein, encoded by CALS1 [AT1G05570] or AT1G11880 or AT1G14070 or FUT6 [AT1G14080] or EBS3 [AT1G16900] or EBS1 [AT1G71220] or FUT13 [AT1G71990] or AT1G78800 or FUT2 [AT2G03210] or CALS5 [AT2G13680] or FUT10 [AT2G15350] or FUT5 [AT2G15370] or LEW3 [AT2G40190] or AT2G44660 or GAUT9 [AT3G02350] or QUA1 [AT3G25140] or SQD2 [AT5G01220] or ALG10 [AT5G02410] or AT5G14850 or PNT1 [AT5G22130] or AT5G38460.
- Dolichyl phosphate D-mannose Day + G10597 Day -> Dolichyl phosphate Day + G00007 Day in the cytosol Day. curculin-like (mannose-binding) lectin family protein, encoded by CALS1 [AT1G05570] or AT1G11880 or AT1G14070 or FUT6 [AT1G14080] or EBS3 [AT1G16900] or EBS1 [AT1G71220] or FUT13 [AT1G71990] or AT1G78800 or FUT2 [AT2G03210] or CALS5 [AT2G13680] or FUT10 [AT2G15350] or FUT5 [AT2G15370] or LEW3 [AT2G40190] or AT2G44660 or GAUT9 [AT3G02350] or QUA1 [AT3G25140] or SQD2 [AT5G01220] or ALG10 [AT5G02410] or AT5G14850 or PNT1 [AT5G22130] or AT5G38460.
- Dolichyl D-glucosyl phosphate Day + G00007 Day -> Dolichyl phosphate Day + G10598 Day in the cytosol Day. ALG6, ALG8 glycosyltransferase family, encoded by CALS1 [AT1G05570] or AT1G11880 or AT1G14070 or FUT6 [AT1G14080] or EBS3 [AT1G16900] or EBS1 [AT1G71220] or FUT13 [AT1G71990] or AT1G78800 or FUT2 [AT2G03210] or CALS5 [AT2G13680] or FUT10 [AT2G15350] or FUT5 [AT2G15370] or LEW3 [AT2G40190] or AT2G44660 or GAUT9 [AT3G02350] or QUA1 [AT3G25140] or SQD2 [AT5G01220] or ALG10 [AT5G02410] or AT5G14850 or PNT1 [AT5G22130] or AT5G38460.
- Dolichyl D-glucosyl phosphate Day + G10598 Day -> Dolichyl phosphate Day + G10599 Day in the cytosol Day. ALG6, ALG8 glycosyltransferase family protein, encoded by CALS1 [AT1G05570] or AT1G11880 or AT1G14070 or FUT6 [AT1G14080] or EBS3 [AT1G16900] or EBS1 [AT1G71220] or FUT13 [AT1G71990] or AT1G78800 or FUT2 [AT2G03210] or CALS5 [AT2G13680] or FUT10 [AT2G15350] or FUT5 [AT2G15370] or LEW3 [AT2G40190] or AT2G44660 or GAUT9 [AT3G02350] or QUA1 [AT3G25140] or SQD2 [AT5G01220] or ALG10 [AT5G02410] or AT5G14850 or PNT1 [AT5G22130] or AT5G38460.
- Dolichyl D-glucosyl phosphate Day + G10599 Day -> Dolichyl phosphate Day + G00008 Day in the cytosol Day. expressed protein, encoded by CALS1 [AT1G05570] or AT1G11880 or AT1G14070 or FUT6 [AT1G14080] or EBS3 [AT1G16900] or EBS1 [AT1G71220] or FUT13 [AT1G71990] or AT1G78800 or FUT2 [AT2G03210] or CALS5 [AT2G13680] or FUT10 [AT2G15350] or FUT5 [AT2G15370] or LEW3 [AT2G40190] or AT2G44660 or GAUT9 [AT3G02350] or QUA1 [AT3G25140] or SQD2 [AT5G01220] or ALG10 [AT5G02410] or AT5G14850 or PNT1 [AT5G22130] or AT5G38460.
- G00008 Day + Protein asparagine Day -> Dolichyl diphosphate Day + G00009 Day in the cytosol Day. ribophorin I family protein, encoded by ATDAD1 [AT1G32210] or AT1G76400 or DGL1 [AT5G66680].
- G00009 Day + H2O_c Day -> D-Glucose Day + G00171 Day in the cytosol Day. alpha-glucosidase, putative, encoded by AT1G24320.
- H2O_c Day + sn-glycero-3-Phosphocholine Day -> Choline Day + sn-Glycerol 3-phosphate Day in the cytosol Day. glycerophosphoryl diester phosphodiesterase family protein, no gene assigned.
- 1-O-Sinapoyl-beta-D-glucose Day + Choline Day -> D-Glucose Day + Sinapoylcholine Day in the cytosol Day. SNG2 (SINAPOYLGLUCOSE ACCUMULATOR 2), serine carboxypeptidase, encoded by SCPL19 [AT5G09640].
- Acyl-CoA Day + sn-Glycerol 3-phosphate Day -> 1-Acyl-sn-glycerol 3-phosphate Day + CoA_c Day in the cytosol Day. glycerol-3-phosphate acyltransferase, chloroplast (ATS1), no gene assigned.
- 1-Acyl-sn-glycerol 3-phosphate Day + Acyl-CoA Day -> CoA_c Day + Phosphatidate Day in the cytosol Day. phospholipid/glycerol acyltransferase family protein, encoded by ATS2 [AT4G30580].
- Acyl-CoA Day + sn-Glycerol 3-phosphate Day -> 2-Acyl-sn-glycerol 3-phosphate Day + CoA_c Day in the cytosol Day. branched chain alpha-keto acid dehydrogenase E2 subunit (din3), encoded by CTF7 [AT4G31400].
- H2O_c Day + Melibiose Day -> D-Galactose Day + D-Glucose Day in the cytosol Day. alpha-xylosidase, putative, encoded by AT3G45940 or AT3G56310 or AT5G11720 or RSW3 [AT5G63840].
- 3-beta-D-Galactosyl-sn-glycerol Day + H2O_c Day <-> D-Galactose Day + Glycerol Day in the cytosol Day. alpha-galactosidase, putative / melibiase, putative / alpha-D-galactoside galactohydrolase, putative, encoded by AT3G56310.
- Epimelibiose Day + H2O_c Day <-> D-Galactose Day + D-Mannose Day in the cytosol Day. alpha-galactosidase, putative / melibiase, putative / alpha-D-galactoside galactohydrolase, putative, encoded by AT3G56310.
- H2O_c Day + Melibiitol Day <-> D-Galactose Day + D-Sorbitol Day in the cytosol Day. alpha-galactosidase, putative / melibiase, putative / alpha-D-galactoside galactohydrolase, putative, encoded by AT3G56310.
- G00011 Day + 4 H2O_c Day <-> 4 D-Mannose Day + G00012 Day in the cytosol Day. glycoside hydrolase family 47 protein, encoded by MNS3 [AT1G30000].
- ATP_c Day + Glycerol Day -> ADP_c Day + sn-Glycerol 3-phosphate Day in the cytosol Day. glycerol kinase, putative, encoded by NHO1 [AT1G80460].
- H2O_c Day + Raffinose Day -> D-Galactose Day + Sucrose_c Day in the cytosol Day. alpha-galactosidase, putative / melibiase, putative / alpha-D-galactoside galactohydrolase, putative, encoded by AT3G56310.
- 1-alpha-D-Galactosyl-myo-inositol Day + Sucrose_c Day -> Raffinose Day + myo-Inositol Day in the cytosol Day. galactinol-raffinose galactosyltransferase, putative, no gene assigned.
- H2O_c Day + Raffinose Day -> D-Fructose Day + Melibiose Day in the cytosol Day. beta-fructosidase (BFRUCT4) / beta-fructofuranosidase / invertase, vacuolar, encoded by ATBETAFRUCT4 [AT1G12240] or AT1G62660 or cwINV4 [AT2G36190] or ATBFRUCT1 [AT3G13790].
- 1-alpha-D-Galactosyl-myo-inositol Day + Raffinose Day -> Stachyose Day + myo-Inositol Day in the cytosol Day. glycosyl hydrolase family 36, encoded by SIP1 [AT5G40390].
- H2O_c Day + Stachyose Day -> D-Galactose Day + Raffinose Day in the cytosol Day. alpha-galactosidase, putative / melibiase, putative / alpha-D-galactoside galactohydrolase, putative, encoded by AT3G56310.
- H2O_c Day + Stachyose Day -> D-Fructose Day + D-Gal alpha 1->6D-Gal alpha 1->6D-Glucose Day in the cytosol Day. beta-fructosidase (BFRUCT4) / beta-fructofuranosidase / invertase, vacuolar, encoded by ATBETAFRUCT4 [AT1G12240] or AT1G62660 or cwINV4 [AT2G36190] or ATBFRUCT1 [AT3G13790].
- D-Gal alpha 1->6D-Gal alpha 1->6D-Glucose Day + H2O_c Day -> D-Galactose Day + Melibiose Day in the cytosol Day. alpha-galactosidase, putative / melibiase, putative / alpha-D-galactoside galactohydrolase, putative, encoded by AT3G56310.
- CDP-diacylglycerol Day + myo-Inositol Day -> 1-Phosphatidyl-D-myo-inositol Day + CMP Day in the cytosol Day. CDP-diacylglycerol--inositol 3-phosphatidyltransferase / phosphatidylinositol synthase (PIS1), encoded by PIS1 [AT1G68000] or PIS2 [AT4G38570].
- 1-Phosphatidyl-D-myo-inositol Day + ATP_c Day -> 1-Phosphatidyl-1D-myo-inositol 3-phosphate Day + ADP_c Day in the cytosol Day. phosphatidylinositol 3-kinase (PI3K), encoded by VPS34 [AT1G60490].
- 1-Phosphatidyl-D-myo-inositol Day + UDP-N-acetyl-D-glucosamine Day -> G00143 Day + UDP Day in the cytosol Day. phosphatidylinositolglycan synthase family protein, encoded by SETH2 [AT3G45100].
- 1-Phosphatidyl-D-myo-inositol Day + ATP_c Day -> 1-Phosphatidyl-1D-myo-inositol 4-phosphate Day + ADP_c Day in the cytosol Day. ATPI4K ALPHA (Arabidopsis thaliana phosphatidylinositol 4-kinase alpha); inositol or phosphatidylinositol kinase, encoded by ATPI4K ALPHA [AT1G49340].
- 1-Phosphatidyl-1D-myo-inositol 4-phosphate Day + ATP_c Day -> 1-Phosphatidyl-D-myo-inositol 4,5-bisphosphate Day + ADP_c Day in the cytosol Day. phosphatidylinositol-4-phosphate 5-kinase family protein, encoded by AT1G10900 or PIP5K1 [AT1G21980] or AT1G60890 or FAB1C [AT1G71010] or PIP5K2 [AT1G77740] or PIP5K3 [AT2G26420] or PIP5K5 [AT2G41210] or PIP5K6 [AT3G07960] or PIP5K9 [AT3G09920] or FAB1B [AT3G14270] or PIP5K4 [AT3G56960] or FAB1A [AT4G33240].
- Oxygen_c Day + myo-Inositol Day -> D-Glucuronate Day + H2O_c Day in the cytosol Day. MIOX1 (MYO-INISITOL OXYGENASE), oxidoreductase, encoded by MIOX1 [AT1G14520] or MIOX2 [AT2G19800] or MIOX4 [AT4G26260] or MIOX5 [AT5G56640].
- H2O_c Day -> D-Galactose Day in the cytosol Day. glycosyl hydrolase family 35 protein, encoded by BGAL2 [AT3G52840] or AT3G54440.
- H2O_c Day + myo-Inositol 4-phosphate Day -> Orthophosphate_c Day + myo-Inositol Day in the cytosol Day. inositol-1(or 4)-monophosphatase, putative / inositol monophosphatase, putative / IMPase, putative, encoded by VTC4 [AT3G02870].
- 1D-myo-Inositol 3-phosphate Day + H2O_c Day -> Orthophosphate_c Day + myo-Inositol Day in the cytosol Day. inositol-1(or 4)-monophosphatase, putative / inositol monophosphatase, putative / IMPase, putative, encoded by VTC4 [AT3G02870].
- H2O_c Day -> N-Acetyl-D-glucosamine Day in the cytosol Day. basic endochitinase, encoded by HCHIB [AT3G12500] or EP3 [AT3G54420] or CHIA [AT5G24090].
- ATP_c Day + H2O_c Day + L-Glutamine_c Day + Xanthosine 5'-phosphate Day -> AMP_c Day + GMP Day + L-Glutamate_c Day + Pyrophosphate_c Day in the cytosol Day. GMP synthase [glutamine-hydrolyzing], putative / glutamine amidotransferase, putative, encoded by AT1G63660.
- GMP Day + H+_c Day + NADPH Day -> IMP Day + NADP+ Day + NH3_c Day in the cytosol Day. guanosine monophosphate reductase, no gene assigned.
- NADP+ Day + beta-D-Glucose 6-phosphate Day -> D-Glucono-1,5-lactone 6-phosphate Day + H+_c Day + NADPH Day in the cytosol Day. glucose-6-phosphate 1-dehydrogenase, putative / G6PD, putative, encoded by G6PD4 [AT1G09420] or G6PD3 [AT1G24280] or G6PD5 [AT3G27300] or G6PD2 [AT5G13110] or G6PD1 [AT5G35790] or G6PD6 [AT5G40760].
- D-Glucono-1,5-lactone 6-phosphate Day + H2O_c Day <-> 6-Phospho-D-gluconate Day in the cytosol Day. glucosamine/galactosamine-6-phosphate isomerase family protein, encoded by PGL1 [AT1G13700] or PGL2 [AT3G49360] or EMB2024 [AT5G24400] or PGL4 [AT5G24410] or PGL5 [AT5G24420].
- H+_c Day + NADPH Day + Naringenin Day + Oxygen_c Day -> Eriodictyol Day + H2O_c Day + NADP+ Day in the cytosol Day. cytochrome P450 75A5 / flavonoid 3'-monooxygenase / flavonoid 3'-hydroxylase (F3'H) (F3'5'H) (TT7), no gene assigned.
- 2-Oxoglutarate_c Day + Eriodictyol Day + Oxygen_c Day -> CO2_c Day + Succinate_c Day + Taxifolin Day in the cytosol Day. naringenin 3-dioxygenase / flavanone 3-hydroxylase (F3H), encoded by F3H [AT3G51240].
- 2-Oxoglutarate_c Day + Oxygen_c Day + Taxifolin Day -> CO2_c Day + H2O_c Day + Quercetin Day + Succinate_c Day in the cytosol Day. flavonol synthase 1 (FLS1), encoded by FLS1 [AT5G08640] or FLS3 [AT5G63590].
- H2O_c Day + O-Phospho-L-homoserine Day -> L-Threonine Day + Orthophosphate_c Day in the cytosol Day. threonine synthase, putative, encoded by AT1G72810 or MTO2 [AT4G29840].
- L-Threonine Day -> 2-Oxobutanoate Day + NH3_c Day in the cytosol Day. threonine ammonia-lyase / threonine dehydratase / threonine deaminase (OMR1), encoded by OMR1 [AT3G10050].
- ATP_c Day + L-Threonine Day + tRNA(Thr)_c Day -> AMP_c Day + L-Threonyl-tRNA(Thr)_c Day + Pyrophosphate_c Day in the cytosol Day. threonyl-tRNA synthetase, encoded by AT5G26830.
- H2O_c Day + sn-glycero-3-Phosphoethanolamine Day -> Ethanolamine Day + sn-Glycerol 3-phosphate Day in the cytosol Day. glycerophosphoryl diester phosphodiesterase family protein, no gene assigned.
- H2O_c Day + dCMP Day -> NH3_c Day + dUMP Day in the cytosol Day. cytidine/deoxycytidylate deaminase family protein, encoded by AT3G48540.
- H2O_c Day + dUMP Day -> Deoxyuridine Day + Orthophosphate_c Day in the cytosol Day. R02102_c_Day, no gene assigned.
- ATP_c Day + Deoxyuridine Day -> ADP_c Day + dUMP Day in the cytosol Day. thymidine kinase, putative, encoded by TK1a [AT3G07800] or TK1b [AT5G23070].
- H2O_c Day + dCMP Day -> Deoxycytidine Day + Orthophosphate_c Day in the cytosol Day. acid phosphatase survival protein SurE, putative, encoded by AT1G72880 or AT4G14930.
- Deoxycytidine Day + H2O_c Day -> Deoxyuridine Day + NH3_c Day in the cytosol Day. cytidine deaminase (CDD) / cytidine aminohydrolase, no gene assigned.
- ATP_c Day + Deoxycytidine Day -> ADP_c Day + dCMP Day in the cytosol Day. R01666_c_Day, no gene assigned.
- ATP_c Day + dCMP Day -> ADP_c Day + dCDP Day in the cytosol Day. uridylate kinase , uridine monophosphate kinase , UMP kinase (PYR6), encoded by PYR6 [AT5G26667].
- H2O_c Day + Lactose Day -> D-Galactose Day + alpha-D-Glucose_c Day in the cytosol Day. glycosyl hydrolase family 35 protein, no gene assigned.
- ATP_c Day + H2O_c Day -> ADP_c Day + Orthophosphate_c Day in the cytosol Day. RuvB DNA helicase-related protein, encoded by UVH6 [AT1G03190] or emb2411 [AT1G08840] or RECQ4A [AT1G10930] or emb1507 [AT1G20960] or AT1G27880 or RECQL2 [AT1G31360] or FANCM [AT1G35530] or emb1688 [AT1G67440] or AT1G79890 or AT2G01440 or CHR5 [AT2G13370] or AT2G33730 or RAD54 [AT3G19210] or LOS4 [AT3G53110] or XPB2 [AT5G41360] or AT5G51280 or AT5G61140 or AT5G67630.
- H2O_c Day + (R)-S-Lactoylglutathione Day -> Glutathione Day + (R)-Lactate Day in the cytosol Day. hydroxyacylglutathione hydrolase, mitochondrial / glyoxalase II (GLX2-1), no gene assigned.
- Glutathione Day + (1R,2S)-Naphthalene 1,2-oxide Day -> (1R)-Hydroxy-(2R)-glutathionyl-1,2-dihydronaphthalene Day in the cytosol Day. glutathione S-transferase, putative, encoded by GSTF7 [AT1G02920] or GSTF5 [AT1G02940] or GSTF4 [AT1G02950] or AT1G65820 or GSTF3 [AT2G02930] or GSTU6 [AT2G29440] or GSTU4 [AT2G29460] or GSTU2 [AT2G29480] or GSTU1 [AT2G29490] or GSTF9 [AT2G30860] or GSTF8 [AT2G47730] or GSTF11 [AT3G03190] or GSTU27 [AT3G43800].
- Glutathione Day + (1S,2R)-Naphthalene 1,2-oxide Day -> (1R)-Glutathionyl-(2R)-hydroxy-1,2-dihydronaphthalene Day in the cytosol Day. glutathione S-transferase, putative, encoded by GSTF7 [AT1G02920] or GSTF5 [AT1G02940] or GSTF4 [AT1G02950] or AT1G65820 or GSTF3 [AT2G02930] or GSTU6 [AT2G29440] or GSTU4 [AT2G29460] or GSTU2 [AT2G29480] or GSTU1 [AT2G29490] or GSTF9 [AT2G30860] or GSTF8 [AT2G47730] or GSTF11 [AT3G03190] or GSTU27 [AT3G43800].
- Glutathione Day + (1S,2R)-Naphthalene 1,2-oxide Day -> (1S)-Hydroxy-(2S)-glutathionyl-1,2-dihydronaphthalene Day in the cytosol Day. glutathione S-transferase, putative, encoded by GSTF7 [AT1G02920] or GSTF5 [AT1G02940] or GSTF4 [AT1G02950] or AT1G65820 or GSTF3 [AT2G02930] or GSTU6 [AT2G29440] or GSTU4 [AT2G29460] or GSTU2 [AT2G29480] or GSTU1 [AT2G29490] or GSTF9 [AT2G30860] or GSTF8 [AT2G47730] or GSTF11 [AT3G03190] or GSTU27 [AT3G43800].
- 1-Nitronaphthalene-7,8-oxide Day + Glutathione Day -> 1-Nitro-7-hydroxy-8-glutathionyl-7,8-dihydronaphthalene Day in the cytosol Day. glutathione S-transferase, putative, encoded by GSTF7 [AT1G02920] or GSTF5 [AT1G02940] or GSTF4 [AT1G02950] or AT1G65820 or GSTF3 [AT2G02930] or GSTU6 [AT2G29440] or GSTU4 [AT2G29460] or GSTU2 [AT2G29480] or GSTU1 [AT2G29490] or GSTF9 [AT2G30860] or GSTF8 [AT2G47730] or GSTF11 [AT3G03190] or GSTU27 [AT3G43800].
- 1-Nitronaphthalene-7,8-oxide Day + Glutathione Day -> 1-Nitro-7-glutathionyl-8-hydroxy-7,8-dihydronaphthalene Day in the cytosol Day. glutathione S-transferase, putative, encoded by GSTF7 [AT1G02920] or GSTF5 [AT1G02940] or GSTF4 [AT1G02950] or AT1G65820 or GSTF3 [AT2G02930] or GSTU6 [AT2G29440] or GSTU4 [AT2G29460] or GSTU2 [AT2G29480] or GSTU1 [AT2G29490] or GSTF9 [AT2G30860] or GSTF8 [AT2G47730] or GSTF11 [AT3G03190] or GSTU27 [AT3G43800].
- 1-Nitronaphthalene-5,6-oxide Day + Glutathione Day -> 1-Nitro-5-hydroxy-6-glutathionyl-5,6-dihydronaphthalene Day in the cytosol Day. glutathione S-transferase, putative, encoded by GSTF7 [AT1G02920] or GSTF5 [AT1G02940] or GSTF4 [AT1G02950] or AT1G65820 or GSTF3 [AT2G02930] or GSTU6 [AT2G29440] or GSTU4 [AT2G29460] or GSTU2 [AT2G29480] or GSTU1 [AT2G29490] or GSTF9 [AT2G30860] or GSTF8 [AT2G47730] or GSTF11 [AT3G03190] or GSTU27 [AT3G43800].
- 1-Nitronaphthalene-5,6-oxide Day + Glutathione Day -> 1-Nitro-5-glutathionyl-6-hydroxy-5,6-dihydronaphthalene Day in the cytosol Day. glutathione S-transferase, putative, encoded by GSTF7 [AT1G02920] or GSTF5 [AT1G02940] or GSTF4 [AT1G02950] or AT1G65820 or GSTF3 [AT2G02930] or GSTU6 [AT2G29440] or GSTU4 [AT2G29460] or GSTU2 [AT2G29480] or GSTU1 [AT2G29490] or GSTF9 [AT2G30860] or GSTF8 [AT2G47730] or GSTF11 [AT3G03190] or GSTU27 [AT3G43800].
- 5(S)-HPETE Day + 2 Glutathione Day -> 5(S)-HETE Day + H2O_c Day + Oxidized glutathione Day in the cytosol Day. glutathione peroxidase, putative, encoded by GPX8 [AT1G63460] or GPX1 [AT2G25080] or GPX2 [AT2G31570] or GPX4 [AT2G48150] or GPX5 [AT3G63080] or GPX6 [AT4G11600] or GPX7 [AT4G31870].
- 2 H2O_c Day + gamma-Amino-gamma-cyanobutanoate Day -> Glutamate Day + NH3_c Day in the cytosol Day. nitrilase 2 (NIT2), encoded by NIT2 [AT3G44300] or NIT3 [AT3G44320] or NIT4 [AT5G22300].
- Glutamate Day + Mercaptopyruvate Day -> 2-Oxoglutarate_c Day + L-Cysteine Day in the cytosol Day. aspartate aminotransferase, cytoplasmic isozyme 2 / transaminase A (ASP4), encoded by ASP4 [AT1G62800] or ASP1 [AT2G30970] or ASP5 [AT4G31990] or ASP3 [AT5G11520] or ASP2 [AT5G19550].
- 2-Oxoglutarate_c Day + L-Isoleucine Day -> 3-Methyl-2-oxopentanoate Day + L-Glutamate_c Day in the cytosol Day. branched-chain amino acid aminotransferase, encoded by BCAT-2 [AT1G10070] or BCAT7 [AT1G50090] or AT1G50110 or BCAT4 [AT3G19710] or BCAT3 [AT3G49680] or ADCL [AT5G57850].
- 3-Methyl-2-oxopentanoate Day + Lipoamide Day -> CO2_c Day + S-(2-Methylbutanoyl)-dihydrolipoamide Day in the cytosol Day. 2-oxoisovalerate dehydrogenase, putative / 3-methyl-2-oxobutanoate dehydrogenase, putative / branched-chain alpha-keto acid dehydrogenase E1 alpha subunit, putative, encoded by AT1G21400 or BCDH BETA1 [AT1G55510] or DIN4 [AT3G13450] or AT5G09300 or AT5G34780.
- 2-Oxoglutarate_c Day + N-Acetylornithine Day <-> L-Glutamate_c Day + N-Acetyl-L-glutamate 5-semialdehyde Day in the cytosol Day. acetylornithine aminotransferase, mitochondrial, putative / acetylornithine transaminase, putative / AOTA, putative / ACOAT, putative, no gene assigned.
- 3-Cyano-L-alanine Day + L-Glutamate_c Day -> H2O_c Day + gamma-Glutamyl-beta-cyanoalanine Day in the cytosol Day. gamma-glutamyltranspeptidase family protein, encoded by GGT1 [AT4G39640].
- H2O_c Day -> D-Galacturonate Day in the cytosol Day. exopolygalacturonase / galacturan 1,4-alpha-galacturonidase (PGA3) / pectinase, encoded by PGA4 [AT1G02790] or AT3G07850 or AT3G15720 or AT3G59850 or AT5G14650 or AT5G17200.
- H2O_c Day + (S)-Dihydroorotate Day <-> N-Carbamoyl-L-aspartate Day in the cytosol Day. amidohydrolase family protein, encoded by ALN [AT4G04955].
- Geranyl diphosphate Day + H2O_c Day -> Pyrophosphate_c Day + Sabinene hydrate Day in the cytosol Day. myrcene/ocimene synthase, putative, encoded by TPS-CIN [AT3G25830].
- H2O_c Day + dUTP Day -> Pyrophosphate_c Day + dUMP Day in the cytosol Day. deoxyuridine 5'-triphosphate nucleotidohydrolase family, encoded by AT4G13720.
- H2O_c Day + NAD+ Day + Xanthine Day -> H+_c Day + NADH Day + Urate Day in the cytosol Day. xanthine dehydrogenase, putative, encoded by XDH1 [AT4G34890].
- H+_c Day + NADPH Day + Prostaglandin E2 Day -> NADP+ Day + Prostaglandin F2alpha Day in the cytosol Day. short-chain dehydrogenase/reductase (SDR) family protein, no gene assigned.
- 4-Coumaryl alcohol_c Day + NADP+ Day <-> 4-Hydroxycinnamyl aldehyde Day + NADPH Day in the cytosol Day. cinnamyl-alcohol dehydrogenase, putative, encoded by ATCAD4 [AT3G19450] or CAD5 [AT4G34230].
- 4-Hydroxycinnamyl aldehyde Day + H+_c Day + NADPH Day -> 4-Coumaryl alcohol_c Day + NADP+ Day in the cytosol Day. CAD4 (CINNAMYL ALCOHOL DEHYDROGENASE 4); cinnamyl-alcohol dehydrogenase, encoded by ATCAD4 [AT3G19450] or CAD5 [AT4G34230].
- 4-Coumaryl alcohol_c Day -> Lignin Day in the cytosol Day. peroxidase, putative, encoded by RCI3 [AT1G05260] or PER4 [AT1G14540] or AT1G14550 or AT1G24110 or AT1G30870 or AT1G34510 or AT1G44970 or AT1G49570 or AT1G68850 or AT1G71695 or AT2G18140 or AT2G18150 or AT2G18980 or AT2G22420 or AT2G24800 or AT2G34060 or AT2G37130 or AT2G38380 or AT2G38390 or AT2G39040 or AT2G41480 or AT2G43480 or AT3G01190 or AT3G03670 or AT3G17070 or AT3G21770 or AT3G28200 or PRXCA [AT3G49110] or PRXCB [AT3G49120] or AT3G49960 or Prx37 [AT4G08770] or AT4G08780 or AT4G11290 or AT4G16270 or AT4G17690 or PRXR1 [AT4G21960] or AT4G26010 or AT4G30170 or AT4G31760 or AT4G33420 or AT4G36430 or AT4G37520 or AT4G37530 or PRX52 [AT5G05340] or PA2 [AT5G06720] or AT5G06730 or AT5G14130 or AT5G15180 or AT5G17820 or AT5G19880 or AT5G19890 or RHS18 [AT5G22410] or AT5G24070 or AT5G40150 or PER64 [AT5G42180] or AT5G47000 or AT5G51890 or AT5G58390 or AT5G58400 or AT5G64100 or AT5G64110 or AT5G64120 or AT5G66390 or RHS19 [AT5G67400].
- NADP+ Day + (R)-2,3-Dihydroxy-3-methylbutanoate Day <-> 3-Hydroxy-3-methyl-2-oxobutanoic acid Day + NADPH Day in the cytosol Day. ketol-acid reductoisomerase, encoded by AT3G58610.
- (S)-2-Acetolactate Day <-> 3-Hydroxy-3-methyl-2-oxobutanoic acid Day in the cytosol Day. ketol-acid reductoisomerase, no gene assigned.
- Acylglycerone phosphate Day + H+_c Day + NADPH Day -> 1-Acyl-sn-glycerol 3-phosphate Day + NADP+ Day in the cytosol Day. short-chain dehydrogenase/reductase family protein, encoded by AT5G10050.
- NADP+ Day + (3R)-3-Hydroxydecanoyl-[acyl-carrier protein] Day <-> 3-Oxodecanoyl-[acp] Day + NADPH Day in the cytosol Day. 3-oxoacyl-[acyl-carrier protein] reductase, chloroplast / 3-ketoacyl-acyl carrier protein reductase, no gene assigned.
- H+_c Day + NADPH Day + Tropinone Day -> NADP+ Day + Tropine Day in the cytosol Day. tropinone reductase, putative / tropine dehydrogenase, putative, encoded by AT1G07450 or AT2G29150 or AT2G29260 or AT2G29290 or AT2G29300 or AT2G29310 or AT2G29320 or TRI [AT2G29330] or AT2G29340 or AT2G29360 or AT2G29370 or AT2G30670 or AT5G06060.
- NADP+ Day + (3R)-3-Hydroxyoctanoyl-[acyl-carrier protein] Day <-> 3-Oxooctanoyl-[acp] Day + NADPH Day in the cytosol Day. 3-oxoacyl-[acyl-carrier protein] reductase, chloroplast / 3-ketoacyl-acyl carrier protein reductase, no gene assigned.